AGORA2 Streptococcus mitis SK321: Valine, leucine, and isoleucine metabolism
Organism: Streptococcus mitis SK321
24 reactions and 16 genes.

1. dihydroxy-acid dehydratase (2,3-dihydroxy-3-methylbutanoate), EC 4.2.1.9
   (R)-2,3-Dihydroxy-3-methylbutanoate -> 3-methyl-2-oxobutanoate + H2O  (cytosol)
   Genes: 585202.3.1431.peg

2. 3-methyl-2-oxobutanoate synthase, EC 2.3.3.13, 4.1.3.12
   3-Carboxy-3-hydroxy-4-methylpentanoate + CoA + H+ <-> 3-methyl-2-oxobutanoate + Acetyl-CoA + H2O  (cytosol)
   Genes: 585202.3.696.peg

3. Valine Transaminase, EC 2.6.1.42, 2.6.1.6
   2-Oxoglutarate + L-valine <-> 3-methyl-2-oxobutanoate + L-glutamate  (cytosol)
   Genes: 585202.3.367_18.peg

4. Isoleucine Transaminase, EC 2.6.1.42
   2-Oxoglutarate + L-isoleucine <-> 3-methyl-2-oxopentanoate + L-glutamate  (cytosol)
   Genes: 585202.3.367_18.peg

5. 2-oxoisovalerate dehydrogenase (acylating; 3-methyl-2-oxopentanoate), EC 1.2.1.25
   3-methyl-2-oxopentanoate + CoA + NAD+ -> 2-methylbutanoyl-CoA(4-) + CO2 + NADH  (cytosol)

6. Leucine Transaminase, EC 2.6.1.42, 2.6.1.6, 2.6.1.67
   2-Oxoglutarate + L-leucine <-> 4-methyl-2-oxopentanoate + L-glutamate  (cytosol)
   Genes: 585202.3.367_18.peg

7. 2-oxoisovalerate dehydrogenase (acylating; 4-methyl-2-oxopentaoate), EC 1.2.1.25
   4-methyl-2-oxopentanoate + CoA + NAD+ <-> CO2 + Isovaleryl-CoA + NADH  (cytosol)

8. (2R,3S)-3-methylmalate:NAD+ oxidoreductase
   D-erythro-3-Methylmalate + NAD+ -> 2-Oxobutanoate + CO2 + NADH  (cytosol)
   Genes: 585202.3.695.peg

9. (S)-2-Aceto-2-hydroxybutanoate pyruvate-lyase (carboxylating), EC 2.2.1.6
   2-Oxobutanoate + Hydroxy ethyl Thiamin diphosphate <-> (S)-2-Aceto-2-hydroxybutanoate + Thiamine diphosphate  (cytosol)
   Genes: 585202.3.1794_6.peg or 585202.3.1795_7.peg

10. (S)-2-Aceto-2-hydroxybutanoate isomerase, EC 1.1.1.86, 5.4.99.3
   (S)-2-Aceto-2-hydroxybutanoate <-> (R)-3-Hydroxy-3-methyl-2-oxopentanoate  (cytosol)
   Genes: (SMSK321_RS11135 or ilvC [WP_000290683.1]) or (ilvC [WP_000290683.1] or SMSK321_RS11135)

11. (R)-2,3-Dihydroxy-3-methylpentanoate:NADP+ oxidoreductase, EC 1.1.1.86
   (R)-2,3-Dihydroxy-3-methylpentanoate + NADP+ <-> (R)-3-Hydroxy-3-methyl-2-oxopentanoate + H+ + NADPH  (cytosol)
   Genes: (SMSK321_RS11135 or ilvC [WP_000290683.1]) or (ilvC [WP_000290683.1] or SMSK321_RS11135)

12. ketol-acid reductoisomerase (2-Acetolactate), EC 1.1.1.86
   (S)-2-Aceto-2-hydroxybutanoate + H+ + NADPH <-> (R)-2,3-Dihydroxy-3-methylpentanoate + NADP+  (cytosol)
   Genes: 585202.3.1796.peg

13. Dihydroxy-acid dehydratase (2,3-dihydroxy-3-methylpentanoate), EC 4.2.1.9
   (R)-2,3-Dihydroxy-3-methylpentanoate -> 3-methyl-2-oxopentanoate + H2O  (cytosol)
   Genes: 585202.3.1431.peg

14. pyruvatethiamin diphosphate acetaldehydetransferase, EC 2.2.1.6
   H+ + Pyruvate + Thiamine diphosphate -> CO2 + Hydroxy ethyl Thiamin diphosphate  (cytosol)
   Genes: ((ilvN [WP_001253803.1] or SMSK321_RS11130) and SMSK321_RS11125) or WP_000411740.1

15. 2-Acetolactate pyruvate-lyase (carboxylating), EC 2.2.1.6
   (S)-2-Acetolactate + Thiamine diphosphate <-> Hydroxy ethyl Thiamin diphosphate + Pyruvate  (cytosol)
   Genes: 585202.3.1794_6.peg or 585202.3.1795_7.peg

16. acetolactate synthase, EC 2.2.1.6
   H+ + 2 Pyruvate -> (S)-2-Acetolactate + CO2  (cytosol)
   Genes: WP_000411740.1

17. (S)-2-Acetolactate isomerase, EC 5.4.99.3, 1.1.1.86
   (S)-2-Acetolactate <-> 2-Oxo-3-hydroxyisovalerate  (cytosol)
   Genes: 585202.3.1796.peg

18. ketol-acid reductoisomerase (2,3-dihydroxy-3-methylbutanoate), EC 1.1.1.86
   (R)-2,3-Dihydroxy-3-methylbutanoate + NADP+ <-> 2-Oxo-3-hydroxyisovalerate + H+ + NADPH  (cytosol)
   Genes: 585202.3.1796.peg

19. ketol-acid reductoisomerase (2,3-dihydroxy-3-methylbutanoate), EC 1.1.1.86
   (R)-2,3-Dihydroxy-3-methylbutanoate + NADP+ <-> (S)-2-Acetolactate + H+ + NADPH  (cytosol)
   Genes: 585202.3.1796.peg

20. 3-isopropylmalate dehydrogenase (EC 1.1.1.85)
   3-Carboxy-2-hydroxy-4-methylpentanoate + NAD+ <-> 3-Carboxy-4-methyl-2-oxopentanoate + H+ + NADH  (cytosol)
   Genes: 585202.3.695.peg

21. 2-Oxo-4-methyl-3-carboxypentanoate decarboxylation, EC 1.1.1.85
   3-Carboxy-4-methyl-2-oxopentanoate + H+ -> 4-methyl-2-oxopentanoate + CO2  (cytosol)

22. 3-isopropylmalate dehydratase, EC 4.2.1.33
   3-Carboxy-2-hydroxy-4-methylpentanoate <-> 2-Isopropylmaleate + H2O  (cytosol)
   Genes: 585202.3.692_16.peg or 585202.3.693_15.peg

23. 2-isopropylmalate hydratase, EC 4.2.1.33
   2-Isopropylmaleate + H2O <-> 3-Carboxy-3-hydroxy-4-methylpentanoate  (cytosol)
   Genes: 585202.3.692_16.peg or 585202.3.693_15.peg

24. (2R,3S)-2-methylmalyl-CoA hydro-lyase (2-methylfumaryl-CoA-forming)
   L-erythro-3-Methylmalyl-CoA <-> H2O + H+ + Mesaconyl-CoA  (cytosol)
   Genes: WP_000400071.1